One subsystem of Lactobacillus johnsonii strain UMNLJ114 (Tjmoutinho/Lactobacillus), a genome-scale metabolic model of Lactobacillus johnsonii: 6 reactions and 1 gene.
The model file names no subsystems; reactions are grouped by the subsystem or pathway that their identifiers have in BiGG, VMH, KEGG or MetaCyc, so a group may be only a fragment of its pathway.

reaction | equation | compartment | EC | gene rule | PMID
Hexanoyl-CoA:acetyl-CoA C-acyltransferase | Acetyl-CoA + Hexanoyl-CoA <=> CoA + 3-Oxooctanoyl-CoA | cytosol | 2.3.1.16 | 33959_._337_._peg_._1723 | -
Octanoyl-CoA:acetyl-CoA C-acyltransferase | Acetyl-CoA + Octanoyl-CoA <=> CoA + 3-Oxodecanoyl-CoA | cytosol | 2.3.1.16 | 33959_._337_._peg_._1723 | -
myristoyl-CoA:acetylCoA C-myristoyltransferase | Acetyl-CoA + Myristoyl-CoA <=> CoA + 3-Oxopalmitoyl-CoA | cytosol | 2.3.1.155, 2.3.1.16 | 33959_._337_._peg_._1723 | -
Decanoyl-CoA:acetyl-CoA C-acyltransferase | Acetyl-CoA + Decanoyl-CoA <=> CoA + 3-Oxododecanoyl-CoA | cytosol | 2.3.1.16 | 33959_._337_._peg_._1723 | -
butanoyl-CoA:acetyl-CoA C-butanoyltransferase | Acetyl-CoA + Butyryl-CoA <=> CoA + 3-Oxohexanoyl-CoA | cytosol | 2.3.1.16, 2.3.1.9 | 33959_._337_._peg_._1723 or 33959_._337_._peg_._1723 | -
Lauroyl-CoA:acetyl-CoA C-acyltransferase | Acetyl-CoA + Lauroyl-CoA <=> CoA + 3-Oxotetradecanoyl-CoA | cytosol | 2.3.1.16 | 33959_._337_._peg_._1723 | -

Subsystem: Fatty acid elongation